Pentose phosphate pathway in Mycobacterium avium subsp paratuberculosis K 10
Subsystem of EMBL GEMs Mycobacterium avium subsp paratuberculosis K 10, a genome-scale metabolic model of Mycobacterium avium subsp paratuberculosis K 10. It holds 12 reactions and 11 genes.
The model file names no subsystems; reactions are grouped by the subsystem or pathway that their identifiers have in BiGG, VMH, KEGG or MetaCyc, so a group may be only a fragment of its pathway.

- Sedoheptulose 1,7-bisphosphate ⇌ Dihydroxyacetone phosphate + D-Erythrose 4-phosphate in the cytosol. Sedoheptulose 1,7-bisphosphate D-glyceraldehyde-3-phosphate-lyase (EC 4.1.2.13), encoded by WP_003874327.1.
- Glyceraldehyde 3-phosphate + Sedoheptulose 7-phosphate ⇌ D-Erythrose 4-phosphate + D-Fructose 6-phosphate in the cytosol. Transaldolase (EC 2.2.1.2), encoded by WP_003876069.1.
- D-Erythrose 4-phosphate + D-Xylulose 5-phosphate ⇌ D-Fructose 6-phosphate + Glyceraldehyde 3-phosphate in the cytosol. Transketolase (EC 2.2.1.1), encoded by WP_003876070.1.
- Alpha-D-Ribose 5-phosphate + D-Xylulose 5-phosphate ⇌ Glyceraldehyde 3-phosphate + Sedoheptulose 7-phosphate in the cytosol. Transketolase (EC 2.2.1.1), encoded by WP_003876070.1.
- D-Glucose 6-phosphate + NADP+ ⇌ 6-phospho-D-glucono-1,5-lactone + H+ + NADPH in the cytosol. Glucose 6-phosphate dehydrogenase (EC 1.1.1.49), encoded by WP_003875402.1 or WP_009977591.1.
- 6-phospho-D-glucono-1,5-lactone + H2O → 6-Phospho-D-gluconate + H+ in the cytosol. 6-phosphogluconolactonase (EC 3.1.1.31), encoded by WP_003876066.1.
- 6-Phospho-D-gluconate → 2-Dehydro-3-deoxy-D-gluconate 6-phosphate + H2O in the cytosol. 6-phosphogluconate dehydratase (EC 4.2.1.12), encoded by WP_003874456.1.
- 2-Dehydro-3-deoxy-D-gluconate 6-phosphate → Glyceraldehyde 3-phosphate + Pyruvate in the cytosol. 2-dehydro-3-deoxy-phosphogluconate aldolase (EC 4.1.2.55), no gene assigned.
- 6-Phospho-D-gluconate + NADP+ → CO2 + NADPH + D-Ribulose 5-phosphate in the cytosol. Phosphogluconate dehydrogenase (EC 1.1.1.44), encoded by WP_003875403.1 or WP_003876522.1.
- D-Ribulose 5-phosphate ⇌ D-Xylulose 5-phosphate in the cytosol. Ribulose 5-phosphate 3-epimerase (EC 5.1.3.1), encoded by WP_085978602.1.
- Alpha-D-Ribose 5-phosphate ⇌ D-Ribulose 5-phosphate in the cytosol. Ribose-5-phosphate isomerase (EC 5.3.1.6), encoded by WP_085978483.1.
- H2O + Sedoheptulose 1,7-bisphosphate → Phosphate + Sedoheptulose 7-phosphate in the cytosol. Sedoheptulose-bisphosphatase (EC 3.1.3.37), no gene assigned.